One subsystem of Path2Models BMID000000140668, a genome-scale metabolic model of Arthrobacter aurescens (strain TC1): 23 reactions and 64 genes.
The model assigns no subsystems; reactions are grouped by the KEGG pathway of their KEGG reaction, so a group may be only a fragment of its pathway. Arrows are two-way because the pipeline did not curate directions.

1. Phenylpyruvate:oxygen oxidoreductase (hydroxylating,decarboxylating), EC 1.13.11.27
   CO(2) + (2-hydroxyphenyl)acetate <=> keto-phenylpyruvate + dioxygen  (intracellular)
   Genes: AAur_4045 or MetaCyc_GI59_4044_MONOMER
   KEGG R01372

2. Phenethylamine:oxygen oxidoreductase (deaminating), EC 1.4.3.21, 1.4.3.22, 1.4.3.4, 1.4.3.6
   H2O + dioxygen + phenylethylamine <=> NH4(+) + hydrogen peroxide + phenylacetaldehyde  (intracellular)
   Genes: AAur_0579 or AAur_1378 or AAur_pTC20082 or AAur_pTC20192 or MetaCyc_GI59_4587_MONOMER or MetaCyc_GI59_4697_MONOMER or MetaCyc_GI59_579_MONOMER or MetaCyc_GI59_1378_MONOMER
   KEGG R02613

3. 2-phenylacetamide amidohydrolase, EC 3.5.1.4
   H(+) + H2O + 2-phenylacetamide <=> H(+) + NH4(+) + phenylacetate  (intracellular)
   Genes: AAur_0853 or AAur_3573 or AAur_pTC20148
   KEGG R02540

4. L-phenylalanine:NAD+ oxidoreductase (deaminating), EC 1.4.1.20, 1.4.1.9
   H2O + NAD(+) + L-phenylalanine <=> H(+) + NADH(2-) + NH4(+) + keto-phenylpyruvate  (intracellular)
   Genes: AAur_1564 or AAur_1604 or AAur_3894
   KEGG R00688

5. Phenylacetaldehyde:NAD+ oxidoreductase, EC 1.2.1.39, 1.2.1.5
   H2O + phenylacetaldehyde + NAD(+) <=> 2 H(+) + NADH(2-) + phenylacetate  (intracellular)
   Genes: AAur_3626 or AAur_pTC10061 or AAur_pTC20096 or MetaCyc_GI59_4601_MONOMER or MetaCyc_GI59_4269_MONOMER or MetaCyc_GI59_3625_MONOMER
   KEGG R02536

6. trans-cinnamate,NADH:oxygen oxidoreductase (2,3-hydroxylating), EC 1.14.12.19
   H(+) + NADH(2-) + dioxygen + (2E)-3-phenylprop-2-enoate <=> (2E)-3-(cis-5,6-dihydroxycyclohexa-1,3-dien-1-yl)prop-2-enoate + NAD(+)  (intracellular)
   Genes: AAur_2106 or AAur_pTC10068
   KEGG R06783

7. 3-phenylpropanoate,NADH:oxygen oxidoreductase (2,3-hydroxylating), EC 1.14.12.19
   H(+) + NADH(2-) + 3-phenylpropionate + dioxygen <=> 3-(cis-5,6-dihydroxycyclohexa-1,3-dienyl)propanoate + NAD(+)  (intracellular)
   Genes: AAur_2106 or AAur_pTC10068
   KEGG R06782

8. (S)-3-hydroxyacyl-CoA:NAD+ oxidoreductase, EC 1.1.1.157, 1.1.1.35
   H(+) + NADH(2-) + 3-oxoadipyl-CoA(5-) <=> 3-hydroxyadipyl-CoA + NAD(+)  (intracellular)
   Genes: AAur_3258 or MetaCyc_GI59_755_MONOMER or MetaCyc_GI59_1104_MONOMER or MetaCyc_GI59_3257_MONOMER
   KEGG R06941

9. (3S)-3-hydroxyacyl-CoA hydro-lyase, EC 4.2.1.17
   H2O + 2,3-didehydroadipoyl-CoA <=> 3-hydroxyadipyl-CoA  (intracellular)
   Genes: AAur_0500 or AAur_0502
   KEGG R06942

10. Phenylethylalcohol:NAD+ oxidoreductase, EC 1.1.1.1, 1.1.1.90
   H(+) + NADH(2-) + phenylacetaldehyde <=> 2-phenylethanol + NAD(+)  (intracellular)
   Genes: MetaCyc_GI59_4723_MONOMER or MetaCyc_GI59_4266_MONOMER or MetaCyc_GI59_1866_MONOMER or MetaCyc_GI59_3581_MONOMER or MetaCyc_GI59_3586_MONOMER or MetaCyc_GI59_342_MONOMER or MetaCyc_GI59_3062_MONOMER or MetaCyc_GI59_3715_MONOMER
   KEGG R02611

11. acetaldehyde:NAD+ oxidoreductase (CoA-acetylating), EC 1.2.1.10
   H(+) + NADH(2-) + acetyl-CoA(4-) <=> CoA + acetaldehyde + NAD(+)  (intracellular)
   Genes: MetaCyc_GI59_4607_MONOMER or MetaCyc_GI59_4271_MONOMER or MetaCyc_GI59_650_MONOMER or MetaCyc_GI59_1075_MONOMER or MetaCyc_GI59_1380_MONOMER or MetaCyc_GI59_1925_MONOMER or MetaCyc_GI59_3063_MONOMER or MetaCyc_GI59_3245_MONOMER
   KEGG R00228

12. Phenylacetate:CoA ligase, EC 6.2.1.-, 6.2.1.30
   diphosphate(3-) + AMP + phenylacetyl-CoA(4-) <=> CoA + ATP + phenylacetate  (intracellular)
   Genes: AAur_3244 or MetaCyc_GI59_3243_MONOMER
   KEGG R02539

13. R09840, EC 3.1.2.-
   H2O + phenylacetyl-CoA(4-) <=> H(+) + CoA + phenylacetate  (intracellular)
   Genes: AAur_3243
   KEGG R09840

14. Aldehyde:NADP+ oxidoreductase, EC 1.2.1.39, 1.2.1.5
   H2O + phenylacetaldehyde + NADP(+) <=> H(+) + H(+) + phenylacetate + NADPH  (intracellular)
   Genes: AAur_3626 or AAur_pTC10061 or AAur_pTC20096
   KEGG R02537

15. L-Phenylalanine:oxygen oxidoreductase (deaminating), EC 1.4.3.2
   H2O + dioxygen + L-phenylalanine <=> NH4(+) + keto-phenylpyruvate + hydrogen peroxide  (intracellular)
   Genes: AAur_1564 or AAur_1604 or AAur_3894
   KEGG R00689

16. L-Phenylalanine:2-oxoglutarate aminotransferase, EC 2.6.1.1, 2.6.1.24, 2.6.1.42, 2.6.1.5, 2.6.1.57, 2.6.1.58, 2.6.1.60, 2.6.1.7, 2.6.1.9
   2-oxoglutarate + L-phenylalanine <=> keto-phenylpyruvate + L-glutamate  (intracellular)
   Genes: AAur_1604 or AAur_3894 or AAur_1564 or MetaCyc_GI59_1564_MONOMER or MetaCyc_GI59_1949_MONOMER or MetaCyc_GI59_2968_MONOMER or MetaCyc_GI59_3908_MONOMER
   KEGG R00694

17. L-phenylalanine:pyruvate aminotransferase, EC 2.6.1.58
   pyruvate + L-phenylalanine <=> keto-phenylpyruvate + L-alanine zwitterion  (intracellular)
   Genes: AAur_1564 or AAur_1604 or AAur_3894
   KEGG R00692

18. phenylacetyl-CoA:oxygen oxidoreductase (1,2-epoxidizing), EC 1.14.13.149
   H2O + 2-(1,2-epoxy-1,2-dihydrophenyl)acetyl-CoA + NADP(+) <=> H(+) + dioxygen + phenylacetyl-CoA(4-) + NADPH  (intracellular)
   Genes: AAur_3222 or AAur_3223 or AAur_3224 or AAur_3225 or AAur_3226 or MetaCyc_GI59_3225_MONOMER
   KEGG R09838

19. N-Benzoylglycine amidohydrolase, EC 3.5.1.32
   benzoate + glycine <=> N-benzoylglycine + H2O  (intracellular)
   Genes: AAur_0981 or AAur_3553
   KEGG R01424

20. 2-oxepin-2(3H)-ylideneacetyl-CoA hydrolyase, EC 3.7.1.16
   H2O + oxepin-CoA <=> 3-oxo-5,6-dehydrosuberyl-CoA semialdehyde  (intracellular)
   Genes: AAur_3246 or MetaCyc_GI59_3245_MONOMER
   KEGG R09836

21. 3-oxo-5,6-dehydrosuberyl-CoA semialdehyde:NADP+ oxidoreductase, EC 1.17.1.7
   H2O + 3-oxo-5,6-dehydrosuberyl-CoA semialdehyde + NADP(+) <=> 2 H(+) + 3-oxo-5,6-dehydrosuberyl-CoA + NADPH  (intracellular)
   Genes: AAur_3246 or MetaCyc_GI59_3245_MONOMER
   KEGG R09820

22. Succinyl-CoA:acetyl-CoA C-acyltransferase, EC 2.3.1.-, 2.3.1.16, 2.3.1.174
   CoA + 3-oxoadipyl-CoA(5-) <=> acetyl-CoA(4-) + succinyl-CoA(5-)  (intracellular)
   Genes: AAur_1796
   KEGG R00829

23. 2-(1,2-epoxy-1,2-dihydrophenyl)acetyl-CoA isomerase, EC 5.3.3.18
   oxepin-CoA <=> 2-(1,2-epoxy-1,2-dihydrophenyl)acetyl-CoA  (intracellular)
   Genes: MetaCyc_GI59_502_MONOMER
   KEGG R09837

Genes: AAur_3244, MetaCyc_GI59_3243_MONOMER, AAur_0579, AAur_1378, AAur_pTC20082, AAur_pTC20192, MetaCyc_GI59_4587_MONOMER, MetaCyc_GI59_4697_MONOMER, MetaCyc_GI59_579_MONOMER, MetaCyc_GI59_1378_MONOMER, AAur_4045, MetaCyc_GI59_4044_MONOMER, AAur_1604, AAur_3894, AAur_1564, MetaCyc_GI59_1564_MONOMER, MetaCyc_GI59_1949_MONOMER, MetaCyc_GI59_2968_MONOMER, MetaCyc_GI59_3908_MONOMER, AAur_3626, AAur_pTC10061, AAur_pTC20096, MetaCyc_GI59_4601_MONOMER, MetaCyc_GI59_4269_MONOMER, MetaCyc_GI59_3625_MONOMER, AAur_0853, AAur_3573, AAur_pTC20148, AAur_2106, AAur_pTC10068, AAur_0981, AAur_3553, AAur_3222, AAur_3223, AAur_3224, AAur_3225, AAur_3226, MetaCyc_GI59_3225_MONOMER, AAur_3246, MetaCyc_GI59_3245_MONOMER, AAur_0500, AAur_0502, AAur_3258, MetaCyc_GI59_755_MONOMER, MetaCyc_GI59_1104_MONOMER, MetaCyc_GI59_3257_MONOMER, AAur_3243, AAur_1796, MetaCyc_GI59_4723_MONOMER, MetaCyc_GI59_4266_MONOMER, MetaCyc_GI59_1866_MONOMER, MetaCyc_GI59_3581_MONOMER, MetaCyc_GI59_3586_MONOMER, MetaCyc_GI59_342_MONOMER, MetaCyc_GI59_3062_MONOMER, MetaCyc_GI59_3715_MONOMER, MetaCyc_GI59_502_MONOMER, MetaCyc_GI59_4607_MONOMER, MetaCyc_GI59_4271_MONOMER, MetaCyc_GI59_650_MONOMER, MetaCyc_GI59_1075_MONOMER, MetaCyc_GI59_1380_MONOMER, MetaCyc_GI59_1925_MONOMER, MetaCyc_GI59_3063_MONOMER

Subsystem: Phenylalanine metabolism